KBase model GCF_000009865.1: Phenylalanine metabolism
Organism: Staphylococcus haemolyticus JCSC1435
3 reactions and 3 genes.
The model file names no subsystems; reactions are grouped by the subsystem or pathway that their identifiers have in BiGG, VMH, KEGG or MetaCyc, so a group may be only a fragment of its pathway.

1. 2-phenylacetamide amidohydrolase, EC 3.5.1.4
   H2O + H+ + 2-Phenylacetamide ⇌ NH3 + PACT  (cytosol)
   Genes: SH_RS04745

2. (S)-3-hydroxyacyl-CoA:NAD+ oxidoreductase, EC 1.1.1.157, 1.1.1.35
   NAD + 4 H+ + (3S)-3-Hydroxyadipyl-CoA ⇌ NADH + 3-Oxoadipyl-CoA  (cytosol)
   Genes: SH_RS03305

3. L-Phenylalanine:2-oxoglutarate aminotransferase, EC 2.6.1.1, 2.6.1.5, 2.6.1.57
   2-Oxoglutarate + L-Phenylalanine ⇌ L-Glutamate + Phenylpyruvate  (cytosol)
   Genes: SH_RS10505

Genes: SH_RS04745, SH_RS03305, SH_RS10505